Cardiolipin Biosynthesis CL(20:4(5Z,8Z,11Z,14Z)/18:2(9Z,12Z)/20:4(5Z,8Z,11Z,14Z)/18:2(9Z,12Z)) (SMP0079876, PW080892)

Organism: Bos taurus
Category: Metabolic

Reactions
1. NADH + Dihydroxyacetone phosphate + Hydrogen Ion => NAD + Glycerol 3-phosphate; catalysed by Glycerol-3-phosphate dehydrogenase [NAD(+)], cytoplasmic (GPD1)
2. Arachidonyl-CoA + Glycerol 3-phosphate => Coenzyme A + LPA(20:4(5Z,8Z,11Z,14Z)/0:0); catalysed by Dihydroxyacetone phosphate acyltransferase (GNPAT)
3. Linoleoyl-CoA + LPA(20:4(5Z,8Z,11Z,14Z)/0:0) => PA(20:4(5Z,8Z,11Z,14Z)/18:2(9Z,12Z)) + Coenzyme A; catalysed by 1-acyl-sn-glycerol-3-phosphate acyltransferase delta (AGPAT4)
4. Transport: PA(20:4(5Z,8Z,11Z,14Z)/18:2(9Z,12Z)) [Mitochondrial Outer Membrane] => PA(20:4(5Z,8Z,11Z,14Z)/18:2(9Z,12Z)) [Mitochondrial Inner Membrane]
5. PA(20:4(5Z,8Z,11Z,14Z)/18:2(9Z,12Z)) + Cytidine triphosphate => CDP-DG(20:4(5Z,8Z,11Z,14Z)/18:2(9Z,12Z)) + Pyrophosphate; catalysed by Phosphatidate cytidylyltransferase 2 (CDS2); EC 2.7.7.41
6. CDP-DG(20:4(5Z,8Z,11Z,14Z)/18:2(9Z,12Z)) + Glycerol 3-phosphate => Cytidine monophosphate + PGP(20:4(5Z,8Z,11Z,14Z)/18:2(9Z,12Z)); catalysed by CDP-diacylglycerol--glycerol-3-phosphate 3-phosphatidyltransferase, mitochondrial (PGS1); EC 2.7.8.5
7. Water + PGP(20:4(5Z,8Z,11Z,14Z)/18:2(9Z,12Z)) => PG(20:4(5Z,8Z,11Z,14Z)/18:2(9Z,12Z)) + Phosphate; catalysed by Protein tyrosine phosphatase, mitochondrial 1 (PTPMT1)
8. CDP-DG(20:4(5Z,8Z,11Z,14Z)/18:2(9Z,12Z)) + PG(20:4(5Z,8Z,11Z,14Z)/18:2(9Z,12Z)) => Cytidine monophosphate + CL(20:4(5Z,8Z,11Z,14Z)/18:2(9Z,12Z)/20:4(5Z,8Z,11Z,14Z)/18:2(9Z,12Z)); catalysed by CRLS1 protein (CRLS1)

Linked pathways
Glycolysis via Dihydroxyacetone phosphate

Proteins
Glycerol-3-phosphate dehydrogenase [NAD(+)], cytoplasmic (GPD1, Q5EA88); Phosphatidate cytidylyltransferase 2 (CDS2, A0JNC1); Dihydroxyacetone phosphate acyltransferase (GNPAT, A4IF87); CDP-diacylglycerol--glycerol-3-phosphate 3-phosphatidyltransferase, mitochondrial (PGS1, Q2KJ28); CRLS1 protein (CRLS1, A5PJS7); Protein tyrosine phosphatase, mitochondrial 1 (PTPMT1, Q2NKZ7); 1-acyl-sn-glycerol-3-phosphate acyltransferase delta (AGPAT4, Q5E9R2)

Metabolites
Arachidonyl-CoA; CDP-DG(20:4(5Z,8Z,11Z,14Z)/18:2(9Z,12Z)); CL(20:4(5Z,8Z,11Z,14Z)/18:2(9Z,12Z)/20:4(5Z,8Z,11Z,14Z)/18:2(9Z,12Z)); Coenzyme A; Cytidine monophosphate; Cytidine triphosphate; Dihydroxyacetone phosphate; Glycerol 3-phosphate; Hydrogen Ion; LPA(20:4(5Z,8Z,11Z,14Z)/0:0); Linoleoyl-CoA; NAD; NADH; PA(20:4(5Z,8Z,11Z,14Z)/18:2(9Z,12Z)); PG(20:4(5Z,8Z,11Z,14Z)/18:2(9Z,12Z)); PGP(20:4(5Z,8Z,11Z,14Z)/18:2(9Z,12Z)); Phosphate; Pyrophosphate; Water

Description
Cardiolipin (CL) is an important component of the inner mitochondrial membrane where it constitutes about 20% of the total lipid composition. It is essential for the optimal function of numerous enzymes that are involved in mitochondrial energy metabolism. (Wikipedia) Cardiolipin biosynthesis occurs mainly in the mitochondria, but there also exists an alternative synthesis route for CDP-diacylglycerol that takes place in the endoplasmic reticulum. This second route may supplement this pathway. All membrane-localized enzymes are coloured dark green in the image. First, dihydroxyacetone phosphate (or glycerone phosphate) from glycolysis is used by the cytosolic enzyme glycerol-3-phosphate dehydrogenase [NAD(+)] to synthesize sn-glycerol 3-phosphate. Second, the mitochondrial outer membrane enzyme glycerol-3-phosphate acyltransferase esterifies an acyl-group to the sn-1 position of sn-glycerol 3-phosphate to form 1-acyl-sn-glycerol 3-phosphate (lysophosphatidic acid or LPA). Third, the enzyme 1-acyl-sn-glycerol-3-phosphate acyltransferase converts LPA into phosphatidic acid (PA or 1,2-diacyl-sn-glycerol 3-phosphate) by esterifying an acyl-group to the sn-2 position of the glycerol backbone. PA is then transferred to the inner mitochondrial membrane to continue cardiolipin synthesis. Fourth, magnesium-dependent phosphatidate cytidylyltransferase catalyzes the conversion of PA into CDP-diacylglycerol. Fifth, CDP-diacylglycerol--glycerol-3-phosphate 3-phosphatidyltransferase synthesizes phosphatidylglycerophosphate (PGP). Sixth, phosphatidylglycerophosphatase and protein-tyrosine phosphatase dephosphorylates PGP to form phosphatidylglycerol (PG). Last, cardiolipin synthase catalyzes the synthesis of cardiolipin by transferring a phosphatidyl group from a second CDP-diacylglycerol to PG. It requires a divalent metal cation cofactor.